Vitamin B12 metabolism in Aeromonas hydrophila 259
Subsystem of AGORA2 Aeromonas hydrophila 259, a genome-scale metabolic model of Aeromonas hydrophila 259, version 2.01. It holds 13 reactions and 9 genes.

1. adenosylcobinamide-phosphate synthase (ADCPS2), EC 6.3.1.10
   adenosyl-cobyric acid + D-1-Aminopropan-2-ol O-phosphate + ATP → Adenosyl cobinamide phosphate + ADP + H+ + phosphate  (cytosol)
   Genes: 1268079.3.1248_33.peg
   MetaNetX MNXR469

2. Adenosyl cobinamide phosphate guanyltransferase (ACBIPGT), EC 2.7.1.156
   Adenosyl cobinamide phosphate + GTP + H+ → Adenosine-GDP-cobinamide + Diphosphate  (cytosol)
   MetaNetX MNXR356

3. Adenosylcobalamin 5-phosphate synthase (ADOCBLS), EC 3.1.3.73
   Adenosine-GDP-cobinamide + N1-(alpha-D-ribosyl)-5,6-dimethylbenzimidazole → Adenosylcobalamin + GMP + H+  (cytosol)
   MetaNetX MNXR81563

4. Cobinamide adenyltransferase (CBIAT), EC 2.5.1.17
   ATP + Cobinamide + H+ ⇌ Adenosyl cobinamide + triphosphate(5-)  (cytosol)
   MetaNetX MNXR81868

5. Adenosyl cobinamide kinase (ADOCBIK), EC 2.7.1.156
   Adenosyl cobinamide + ATP → Adenosyl cobinamide phosphate + ADP + H+  (cytosol)
   MetaNetX MNXR81559

6. Oxygen Independent coproporphyrinogen-III oxidase (CPPPGO2), EC 1.3.99.22
   2 S-Adenosyl-L-methionine + Coproporphyrinogen III → 2 CO2 + 2 5-Deoxyadenosine + 2 L-methionine + Protoporphyrinogen IX  (cytosol)
   Genes: F882_RS0113150
   MetaNetX MNXR1273

7. protoporphyrinogen oxidase (anaerobic) (PPPGO3), EC 1.3.3.4
   3 Fumarate + Protoporphyrinogen IX → Protoporphyrin + 3 Succinate  (cytosol)
   Genes: F882_RS0108120
   MetaNetX MNXR69778

8. cob(I)yrinic acid a,c-diamide adenosyltransferase (CYRDAAT), EC 2.5.1.17
   ATP + Cob(I)yrinate a,c diamide + H+ → Adenosyl cobyrinate diamide + triphosphate(5-)  (cytosol)
   Genes: 1268079.3.2954_30.peg
   MetaNetX MNXR82082

9. alpha-ribazole 5-phosphate phosphatase (RZ5PP), EC 3.1.3.-
   N1-(5-Phospho-alpha-D-ribosyl)-5,6-dimethylbenzimidazole + H2O → phosphate + N1-(alpha-D-ribosyl)-5,6-dimethylbenzimidazole  (cytosol)
   MetaNetX MNXR4671

10. S adenosyl L methionine uroporphyrinogen III C methyltransferase (UPP3MT3)
   S-Adenosyl-L-methionine + Uroporphyrinogen III ⇌ S-Adenosyl-L-homocysteine + H+ + Precorrin 1  (cytosol)
   Genes: F882_RS0103740 or F882_RS0119425
   MetaNetX MNXR5475

11. S adenosyl L methionine precorrin 1 C methyltransferase (P1CM)
   S-Adenosyl-L-methionine + Precorrin 1 ⇌ S-Adenosyl-L-homocysteine + dihydrosirohydrochlorin  (cytosol)
   Genes: F882_RS0119425 or F882_RS0103740
   MetaNetX MNXR6043

12. sirohydrochlorin dehydrogenase (NAD) (SHCHD2), EC 1.3.1.76, 2.1.1.107
   dihydrosirohydrochlorin + NAD+ → H+ + NADH + sirohydrochlorin  (cytosol)
   Genes: 1268079.3.1836_2.peg or 1268079.3.3799_1_2.peg or 1268079.3.3799_1_2.peg or 1268079.3.727_1_2.peg or 1268079.3.727_1_2.peg
   MetaNetX MNXR69898

13. sirohydrochlorin ferrochelatase (SHCHF), EC 2.1.1.107, 1.3.1.76, 4.99.1.4
   Fe2+ + sirohydrochlorin → 3 H+ + Siroheme  (cytosol)
   Genes: F882_RS0119425 or F882_RS0103740
   MetaNetX MNXR69900